AGORA2 Lachnoclostridium nov ERR1022405: Pentose phosphate pathway
Organism: Lachnoclostridium nov ERR1022405
10 reactions and 13 genes.
Reactions are grouped by the subsystem they have in other AGORA2 strains.

1. 6-Phosphogluconolactonase (PGL), EC 3.1.1.31
   6-phospho-D-glucono-1,5-lactone + H2O -> 6-Phospho-D-gluconate + H+  (cytoplasm)
   Genes: ERR1022405.contigs.RAST.CDS.2063
   Rhea 12559; KEGG R02035; MetaNetX MNXR102539

2. Phosphoribosylpyrophosphate Synthetase (PRPPS), EC 2.7.6.1
   ATP + alpha-D-Ribose 5-phosphate <-> AMP + H+ + 5-Phospho-alpha-D-ribose 1-diphosphate  (cytoplasm)
   Genes: ERR1022405.contigs.RAST.CDS.1174 or ERR1022405.contigs.RAST.CDS.1372
   MetaNetX MNXR103215

3. Ribose-5-Phosphate Isomerase (RPI), EC 5.3.1.6
   alpha-D-Ribose 5-phosphate <-> D-ribulose 5-phosphate(2-)  (cytoplasm)
   Genes: ERR1022405.contigs.RAST.CDS.1344
   MetaNetX MNXR104084

4. Ribulose 5-Phosphate 3-Epimerase (RPE), EC 5.1.3.1
   D-ribulose 5-phosphate(2-) <-> D-xylulose 5-phosphate(2-)  (cytoplasm)
   Genes: ERR1022405.contigs.RAST.CDS.791
   KEGG R01529; MetaNetX MNXR104083

5. Transketolase (TKT1), EC 2.2.1.1
   alpha-D-Ribose 5-phosphate + D-xylulose 5-phosphate(2-) <-> Glyceraldehyde 3-phosphate + Sedoheptulose 7-phosphate  (cytoplasm)
   Genes: ERR1022405.contigs.RAST.CDS.1338 or ERR1022405.contigs.RAST.CDS.1339
   MetaNetX MNXR104868

6. Transaldolase (TALA), EC 2.2.1.2
   Glyceraldehyde 3-phosphate + Sedoheptulose 7-phosphate <-> D-Erythrose 4-phosphate + D-Fructose 6-phosphate  (cytoplasm)
   KEGG R01827; MetaNetX MNXR104715

7. Sedoheptulose 1,7-bisphosphate D-glyceraldehyde-3-phosphate-lyase (FBA3), EC 4.1.2.13
   Sedoheptulose 1,7-bisphosphate <-> Dihydroxyacetone phosphate + D-Erythrose 4-phosphate  (cytoplasm)
   Genes: ERR1022405.contigs.RAST.CDS.1680
   MetaNetX MNXR2186

8. Transketolase (TKT2), EC 2.2.1.1
   D-Erythrose 4-phosphate + D-xylulose 5-phosphate(2-) <-> D-Fructose 6-phosphate + Glyceraldehyde 3-phosphate  (cytoplasm)
   Genes: ERR1022405.contigs.RAST.CDS.1338 or ERR1022405.contigs.RAST.CDS.1339
   KEGG R01830; MetaNetX MNXR104869

9. ATPSedoheptulose 7-phosphate 1-phosphotransferase (PFK_3), EC 2.7.1.11
   ATP + Sedoheptulose 7-phosphate -> ADP + H+ + Sedoheptulose 1,7-bisphosphate  (cytoplasm)
   Genes: ERR1022405.contigs.RAST.CDS.678 or ERR1022405.contigs.RAST.CDS.1053 or ERR1022405.contigs.RAST.CDS.912 or ERR1022405.contigs.RAST.CDS.2878
   MetaNetX MNXR4174

10. Xylitol Dehydrogenase (D-Xyulose-Forming) (XYLTD_Dr), EC 1.1.1.9
   NAD+ + xylitol <-> H+ + NADH + D-xylulose  (cytoplasm)
   Genes: ERR1022405.contigs.RAST.CDS.2624
   MetaNetX MNXR84426

Genes: ERR1022405.contigs.RAST.CDS.1680, ERR1022405.contigs.RAST.CDS.678, ERR1022405.contigs.RAST.CDS.1053, ERR1022405.contigs.RAST.CDS.912, ERR1022405.contigs.RAST.CDS.2878, ERR1022405.contigs.RAST.CDS.2063, ERR1022405.contigs.RAST.CDS.1174, ERR1022405.contigs.RAST.CDS.1372, ERR1022405.contigs.RAST.CDS.791, ERR1022405.contigs.RAST.CDS.1344, ERR1022405.contigs.RAST.CDS.1338, ERR1022405.contigs.RAST.CDS.1339, ERR1022405.contigs.RAST.CDS.2624